Cardiolipin Biosynthesis CL(15:0/15:0/16:0/16:1(9Z)) (SMP0097679, PW098702)

Organism: Drosophila melanogaster
Category: Metabolite Pathway / Metabolic

Reactions:
1. NADH + Dihydroxyacetone phosphate + Hydrogen Ion => NAD + Glycerol 3-phosphate; catalyst: Glycerol-3-phosphate dehydrogenase [NAD(+)], cytoplasmic (Gpdh)
2. Pentadecanoyl-CoA + Glycerol 3-phosphate => Coenzyme A + LPA(15:0/0:0); catalyst: BcDNA.GH07066 (mino)
3. Pentadecanoyl-CoA + LPA(15:0/0:0) => Coenzyme A + PA(15:0/15:0); catalyst: 1-acyl-sn-glycerol-3-phosphate acyltransferase (Agpat1)
4. Transport: PA(15:0/15:0) [Mitochondrial Outer Membrane] => PA(15:0/15:0) [Mitochondrial Inner Membrane]
5. Cytidine triphosphate + PA(15:0/15:0) => CDP-DG(15:0/15:0) + Pyrophosphate; catalyst: Phosphatidate cytidylyltransferase (CdsA-RA); EC 2.7.7.41
6. CDP-DG(15:0/15:0) + Glycerol 3-phosphate => Cytidine monophosphate + PGP(15:0/15:0); catalyst: CDP-diacylglycerol--glycerol-3-phosphate 3-phosphatidyltransferase (PL D); EC 2.7.8.5
7. Water + PGP(15:0/15:0) => PG(15:0/15:0) + Phosphate; catalyst: Phosphatidylglycerophosphatase and protein-tyrosine phosphatase 1 (PTPMT1)
8. CDP-DG(16:0/16:1(9Z)) + PG(15:0/15:0) => Cytidine monophosphate + CL(15:0/15:0/16:0/16:1(9Z)); catalyst: Probable cardiolipin synthase (CMP-forming) (CLS)

Linked pathways:
Glycolysis via Dihydroxyacetone phosphate

Proteins:
Phosphatidate cytidylyltransferase (CdsA-RA, B6IDT4); BcDNA.GH07066 (mino, Q9Y137); 1-acyl-sn-glycerol-3-phosphate acyltransferase (Agpat1, Q9VYJ4); Glycerol-3-phosphate dehydrogenase [NAD(+)], cytoplasmic (Gpdh, Q9VML0); CDP-diacylglycerol--glycerol-3-phosphate 3-phosphatidyltransferase (PL D, Q9VE36); Phosphatidylglycerophosphatase and protein-tyrosine phosphatase 1 (PTPMT1, Q9VCI6); Probable cardiolipin synthase (CMP-forming) (CLS, Q9VBN4)

Metabolites:
CDP-DG(15:0/15:0); CDP-DG(16:0/16:1(9Z)); CL(15:0/15:0/16:0/16:1(9Z)); Coenzyme A; Cytidine monophosphate; Cytidine triphosphate; Dihydroxyacetone phosphate; Glycerol 3-phosphate; Hydrogen Ion; LPA(15:0/0:0); NAD; NADH; PA(15:0/15:0); PG(15:0/15:0); PGP(15:0/15:0); Pentadecanoyl-CoA; Phosphate; Pyrophosphate; Water

Description:
Cardiolipin (CL) is an important component of the inner mitochondrial membrane where it constitutes about 20% of the total lipid composition. It is essential for the optimal function of numerous enzymes that are involved in mitochondrial energy metabolism (Wikipedia). Cardiolipin biosynthesis occurs mainly in the mitochondria, but there also exists an alternative synthesis route for CDP-diacylglycerol that takes place in the endoplasmic reticulum. This second route may supplement this pathway. All membrane-localized enzymes are coloured dark green in the image. First, dihydroxyacetone phosphate (or glycerone phosphate) from glycolysis is used by the cytosolic enzyme glycerol-3-phosphate dehydrogenase [NAD(+)] to synthesize sn-glycerol 3-phosphate. Second, the mitochondrial outer membrane enzyme glycerol-3-phosphate acyltransferase esterifies an acyl-group to the sn-1 position of sn-glycerol 3-phosphate to form 1-acyl-sn-glycerol 3-phosphate (lysophosphatidic acid or LPA). Third, the enzyme 1-acyl-sn-glycerol-3-phosphate acyltransferase converts LPA into phosphatidic acid (PA or 1,2-diacyl-sn-glycerol 3-phosphate) by esterifying an acyl-group to the sn-2 position of the glycerol backbone. PA is then transferred to the inner mitochondrial membrane to continue cardiolipin synthesis. Fourth, magnesium-dependent phosphatidate cytidylyltransferase catalyzes the conversion of PA into CDP-diacylglycerol. Fifth, CDP-diacylglycerol--glycerol-3-phosphate 3-phosphatidyltransferase synthesizes phosphatidylglycerophosphate (PGP). Sixth, phosphatidylglycerophosphatase and protein-tyrosine phosphatase dephosphorylates PGP to form phosphatidylglycerol (PG). Last, cardiolipin synthase catalyzes the synthesis of cardiolipin by transferring a phosphatidyl group from a second CDP-diacylglycerol to PG. It requires a divalent metal cation cofactor.

References:
PMID 21676256, PMID 22409430, PMID 21985965, PMID 10731132, PMID 12537568, PMID 12537572